Organism: Saccharomyces cerevisiae
Category: Metabolite Pathway / Metabolic

Description:
The biosynthesis of cardiolipin (CL) begins in the endoplasmic reticulum. Glycerone phosphate interacts with an NADPH resulting in the release of NADP and glycerol 3-phosphate. Glycerol 3-phosphate reacts with glycerol-3-phosphate O-acyltransferase resulting in the release of 1-acyl-sn-glycerol 3-phosphate (lysophosphatidic acid or LysoPA). The resulting compound reacts with an acyl-CoA via lysophosphatidate acyltransferase, resulting in the release of a phosphatidic acid (PA or 1,2-diacyl-sn-glycerol 3-phosphate). Phosphatidic acid is transported to the mitochondrial outer membrane. Once in, it gets transported into the mitochondrial inner membrane. The phosphatidic acid reacts with cytidine triphosphate through a phosphatidate cytidyltransferase resulting in the release of a CDP-diacylglycerol (CDP-DG). The resulting compound reacts with a glycerol 3-phosphate through a CDP-diacylglycerol-glycerol-3-phosphate 3-phosphatidyltransferase resulting in the release of cytidine monophosphate and phosphatidylglycerophosphate (PGP). PGP reacts with phosphatidylglycerophosphatase GEP4 resulting in the release of phosphatidylglycerol (PG). PG reacts with a CDP-DG through a cardiolipin synthase resulting in the release of CL and cytidine monophosphate. Cardiolipin remodelling begins with the removal of an acyl chain to form 1-monolysocardiolipin (1-MLCL) via the lipase Cld1p. This is followed by the enzyme Taz1p transferring an acyl chain from a phospholipid (e.g. phosphatidylcholine) to reform cardiolipin.

Steps:
1. Hydrogen Ion + Glycerone phosphate + NADPH => NADP + Glycerol 3-phosphate
2. (2E)-Hexadecenoyl-CoA + Glycerol 3-phosphate => Coenzyme A + 1-palmitoylglycerol 3-phosphate; enzyme: Glycerol-3-phosphate O-acyltransferase (GPT2, SCT1)
3. Palmityl-CoA + 1-palmitoylglycerol 3-phosphate => Coenzyme A + PA(10:0/12:0); enzyme: oleoyl-CoA: lysophosphatidate acyltransferase (LOA1, ALE1, TGL4, SLC1, TGL5)
4. Transport: PA(10:0/12:0) [Endoplasmic Reticulum] => PA(10:0/12:0) [Mitochondrial Outer Membrane]; transporter: ERMES COMPLEX (MMM1, MDM12, MDM10, MDM34)
5. Transport: PA(10:0/12:0) [Mitochondrial Outer Membrane] => PA(10:0/12:0) [Inner Membrane]; transporter: Ups1/Mdm35p heterodimer (UPS1, MDM35)
6. PA(10:0/12:0) + Cytidine triphosphate + Hydrogen Ion => CDP-DG(10:0/12:0) + Pyrophosphate; enzyme: Phosphatidate cytidylyltransferase (CDS1, TAM41); EC 2.7.7.41
7. CDP-DG(10:0/12:0) + Glycerol 3-phosphate => Cytidine monophosphate + PGP(16:0/16:0) + Hydrogen Ion; enzyme: CDP-diacylglycerol--glycerol-3-phosphate 3-phosphatidyltransferase (PGS1); EC 2.7.8.5
8. Water + PGP(16:0/16:0) => PG(16:0/16:0) + Phosphate; enzyme: Phosphatidylglycerophosphatase GEP4, mitochondrial (GEP4); EC 3.1.3.27
9. CDP-DG(15:0/23:1(11Z)) + PG(16:0/16:0) => Cytidine monophosphate + Hydrogen Ion + CL(10:0/12:0/15:0/23:1(11Z)); enzyme: Cardiolipin synthase (CMP-forming) (CRD1); EC 2.7.8.41
10. CL(10:0/12:0/15:0/23:1(11Z)) => CL(10:0/12:0/15:0/23:1(11Z)) (the change is not specified)
11. CL(10:0/12:0/15:0/23:1(11Z)) => 1-MLCL(0:0/16:0/16:0/16:0); enzyme: lipase Cldp1 (CENPK1137D_3078)
12. 1-MLCL(0:0/16:0/16:0/16:0) => 2-MLCL(16:0/16:0/16:0/0:0)
13. 2-MLCL(16:0/16:0/16:0/0:0) => 2-MLCL(16:0/16:0/16:0/0:0) (the change is not specified)
14. 2-MLCL(16:0/16:0/16:0/0:0) => CL(10:0/12:0/15:0/23:1(11Z)); enzyme: transacylase Taz1p (CENPK1137D_1833)

Proteins:
Glycerol-3-phosphate O-acyltransferase 2 (GPT2, P36148); Glycerol-3-phosphate O-acyltransferase 1 (SCT1, P32784); acyl-CoA:lyso-phospholipid acyltransferase (ALE1, Q08548); Probable 1-acyl-sn-glycerol-3-phosphate acyltransferase (SLC1, P33333); Lipase 4 (TGL4, P36165); Lysophosphatidic acid:oleoyl-CoA acyltransferase 1 (LOA1, Q06508); Lipase 5 (TGL5, Q12043); CDP-diacylglycerol--glycerol-3-phosphate 3-phosphatidyltransferase (PGS1, P25578); Phosphatidate cytidylyltransferase, mitochondrial (TAM41, P53230); Phosphatidylglycerophosphatase GEP4, mitochondrial (GEP4, P38812); Protein UPS1, mitochondrial (UPS1, Q05776); Mitochondrial distribution and morphology protein 34 (MDM34, P53083); Phosphatidate cytidylyltransferase (CDS1, P38221); Mitochondrial distribution and morphology protein 35 (MDM35, O60200); Maintenance of mitochondrial morphology protein 1 (MMM1, P41800); Mitochondrial distribution and morphology protein 10 (MDM10, P18409); Mitochondrial distribution and morphology protein 12 (MDM12, Q92328); Cardiolipin synthase (CMP-forming) (CRD1, Q07560); lipase Cldp1 (CENPK1137D_3078, N1P9W4); transacylase Taz1p (CENPK1137D_1833, N1NWI7)

Metabolites:
(2E)-Hexadecenoyl-CoA; 1-MLCL(0:0/16:0/16:0/16:0); 1-palmitoylglycerol 3-phosphate; 2-MLCL(16:0/16:0/16:0/0:0); CDP-DG(10:0/12:0); CDP-DG(15:0/23:1(11Z)); CL(10:0/12:0/15:0/23:1(11Z)); Coenzyme A; Cytidine monophosphate; Cytidine triphosphate; Glycerol 3-phosphate; Glycerone phosphate; Hydrogen Ion; NADP; NADPH; PA(10:0/12:0); PG(16:0/16:0); PGP(16:0/16:0); Palmityl-CoA; Phosphate; Pyrophosphate; Water

References:
PMID 8196651, PMID 7961476, PMID 15210723, PMID 7476212, PMID 8789261, PMID 9169874, PMID 11544256, PMID 8196765, PMID 24374639, PMID 7608137, PMID 1332308, PMID 8972579, PMID 8203164

Pathway: Cardiolipin Biosynthesis CL(10:0/12:0/15:0/23:1(11Z)) (SMP0002982, PW003780)